Alanine, aspartate and glutamate metabolism in Baumannia cicadellinicola subsp. Homalodisca coagulata
Subsystem of Path2Models BMID000000140541, a genome-scale metabolic model of Baumannia cicadellinicola subsp. Homalodisca coagulata. It holds 17 reactions and 21 genes.
The model assigns no subsystems; reactions are grouped by the KEGG pathway of their KEGG reaction, so a group may be only a fragment of its pathway. Arrows are two-way because the pipeline did not curate directions.

1. 5-phosphoribosylamine:diphosphate phospho-alpha-D-ribosyltransferase (glutamate-amidating), EC 2.4.2.14
   H2O + L-glutamine zwitterion + 5-phosphoribosyl diphosphate ⇌ diphosphate(3-) + 5-phosphonato-D-ribosylaminium(1-) + L-glutamate  (intracellular)
   Genes: BCI_0368 or MetaCyc_GI6Q_368_MONOMER

2. hydrogen-carbonate:L-glutamine amido-ligase (ADP-forming, carbamate-phosphorylating), EC 6.3.5.5
   H2O + 2 ATP + L-glutamine zwitterion + bicarbonate ⇌ 2 H(+) + carbamoyl phosphate(2-) + 2 ADP + L-glutamate + phosphate  (intracellular)
   Genes: BCI_0559 or BCI_0560 or MetaCyc_GI6Q_559_MONOMER or MetaCyc_GI6Q_560_MONOMER

3. carbamoyl-phosphate:L-aspartate carbamoyltransferase, EC 2.1.3.2
   H(+) + N-carbamoyl-L-aspartate(2-) + phosphate ⇌ carbamoyl phosphate(2-) + L-aspartate(1-)  (intracellular)
   Genes: BCI_0258 or BCI_0259 or MetaCyc_GI6Q_258_MONOMER or MetaCyc_GI6Q_259_MONOMER

4. IMP:L-aspartate ligase (GDP-forming), EC 6.3.4.4
   H(+) + IMP(2-) + L-aspartate(1-) + GTP ⇌ 2 H(+) + GDP(2-) + N(6)-(1,2-dicarboxylatoethyl)-AMP(4-) + phosphate  (intracellular)
   Genes: BCI_0577 or MetaCyc_GI6Q_577_MONOMER

5. N6-(1,2-dicarboxyethyl)AMP AMP-lyase (fumarate-forming), EC 4.3.2.2
   AMP + fumarate(2-) ⇌ N(6)-(1,2-dicarboxylatoethyl)-AMP(4-)  (intracellular)
   Genes: BCI_0423 or MetaCyc_GI6Q_423_MONOMER

6. L-Aspartic acid:oxygen oxidoreductase (deaminating), EC 1.4.3.15, 1.4.3.16, 1.4.3.2
   H2O + dioxygen + L-aspartate(1-) ⇌ NH4(+) + hydrogen peroxide + oxaloacetate  (intracellular)
   Genes: BCI_0614

7. L-Aspartate ammonia-lyase, EC 3.5.1.38, 4.3.1.1
   NH4(+) + fumarate(2-) ⇌ L-aspartate(1-)  (intracellular)
   Genes: BCI_0593 or MetaCyc_GI6Q_593_MONOMER

8. L-Aspartate:2-oxoglutarate aminotransferase, EC 2.6.1.1
   oxaloacetate + L-glutamate ⇌ 2-oxoglutarate + L-aspartate(1-)  (intracellular)
   Genes: BCI_0407 or MetaCyc_GI6Q_407_MONOMER

9. L-glutamate:NAD+ oxidoreductase (transaminating), EC 1.4.1.14
   H(+) + NADH(2-) + 2-oxoglutarate + L-glutamine zwitterion ⇌ NAD(+) + 2 L-glutamate  (intracellular)
   Genes: BCI_0407

10. L-glutamine:D-fructose-6-phosphate isomerase (deaminating), EC 2.6.1.16
   L-glutamine zwitterion + beta-D-fructofuranose 6-phosphate(2-) ⇌ 2-ammonio-2-deoxy-D-glucopyranose 6-phosphate(1-) + L-glutamate  (intracellular)
   Genes: BCI_0138 or MetaCyc_GI6Q_138_MONOMER

11. L-Glutamate:NADP+ oxidoreductase (transaminating), EC 1.4.1.13
   H(+) + 2-oxoglutarate + L-glutamine zwitterion + NADPH ⇌ NADP(+) + 2 L-glutamate  (intracellular)
   Genes: BCI_0407

12. L-glutamate:NAD+ oxidoreductase (deaminating), EC 1.4.1.2, 1.4.1.3, 1.4.1.4
   H2O + NAD(+) + L-glutamate ⇌ H(+) + NADH(2-) + NH4(+) + 2-oxoglutarate  (intracellular)
   Genes: BCI_0407

13. L-Glutamate:NADP+ oxidoreductase (deaminating), EC 1.4.1.13, 1.4.1.2, 1.4.1.3, 1.4.1.4
   H2O + NADP(+) + L-glutamate ⇌ H(+) + NH4(+) + 2-oxoglutarate + NADPH  (intracellular)
   Genes: BCI_0407

14. L-Alanine:2-oxoglutarate aminotransferase, EC 2.6.1.2
   pyruvate + L-glutamate ⇌ 2-oxoglutarate + L-alanine zwitterion  (intracellular)
   Genes: BCI_0407

15. L-Glutamine amidohydrolase, EC 1.4.1.13, 1.4.7.1, 3.5.1.2, 3.5.1.38, 4.3.3.6, 6.3.5.4, 6.3.5.5
   H2O + L-glutamine zwitterion ⇌ NH4(+) + L-glutamate  (intracellular)
   Genes: MetaCyc_GI6Q_559_MONOMER or MetaCyc_GI6Q_560_MONOMER

16. L-Citrulline:L-aspartate ligase (AMP-forming), EC 6.3.4.5
   H(+) + diphosphate(3-) + AMP + (N(omega)-L-arginino)succinate(1-) ⇌ L-citrulline zwitterion + ATP + L-aspartate(1-)  (intracellular)

17. 2-(Nomega-L-arginino)succinate arginine-lyase (fumarate-forming), EC 4.3.2.1
   L-argininium(1+) + fumarate(2-) ⇌ (N(omega)-L-arginino)succinate(1-)  (intracellular)

Genes: BCI_0368, MetaCyc_GI6Q_368_MONOMER, BCI_0423, MetaCyc_GI6Q_423_MONOMER, BCI_0577, MetaCyc_GI6Q_577_MONOMER, BCI_0559, BCI_0560, MetaCyc_GI6Q_559_MONOMER, MetaCyc_GI6Q_560_MONOMER, BCI_0258, BCI_0259, MetaCyc_GI6Q_258_MONOMER, MetaCyc_GI6Q_259_MONOMER, BCI_0614, BCI_0407, MetaCyc_GI6Q_407_MONOMER, BCI_0593, MetaCyc_GI6Q_593_MONOMER, BCI_0138, MetaCyc_GI6Q_138_MONOMER